One subsystem of AGORA 1.03 Lactobacillus amylolyticus DSM 11664, a genome-scale metabolic model of Lactobacillus amylolyticus DSM 11664: 13 reactions and 12 genes.

1. Deoxyribokinase, EC 2.7.1.15
   ATP + 2-deoxy-D-ribose => 2-deoxy-D-ribose 5-phosphate(2-) + ADP + H+  (cytosol)
   Genes: 585524.3.peg.1532

2. beta-D-Glucose-6-phosphateNADP+ 1-oxoreductase, EC 1.1.1.363, 1.1.1.49
   beta-D-glucose 6-phosphate + NADP+ <=> 6-phospho-D-glucono-1,5-lactone + H+ + NADPH  (cytosol)
   Genes: 585524.3.peg.968

3. Glucose 6-Phosphate Dehydrogenase, EC 1.1.1.363, 1.1.1.49
   D-Glucose 6-phosphate + NADP+ <=> 6-phospho-D-glucono-1,5-lactone + H+ + NADPH  (cytosol)
   Genes: 585524.3.peg.968

4. 6-Phosphogluconolactonase, EC 3.1.1.31
   6-phospho-D-glucono-1,5-lactone + H2O => 6-Phospho-D-gluconate + H+  (cytosol)
   Genes: 585524.3.peg.1472

5. Phosphogluconate Dehydrogenase, EC 1.1.1.351, 1.1.1.44
   6-Phospho-D-gluconate + NADP+ => CO2 + NADPH + D-ribulose 5-phosphate(2-)  (cytosol)
   Genes: 585524.3.peg.928

6. Ribulose 5-Phosphate 3-Epimerase, EC 5.1.3.1
   D-ribulose 5-phosphate(2-) <=> D-xylulose 5-phosphate(2-)  (cytosol)
   Genes: 585524.3.peg.351

7. D-Xylulose 5-phosphate D-glyceraldehyde-3-phosphate-lyase
   phosphate + D-xylulose 5-phosphate(2-) => Acetyl phosphate + Glyceraldehyde 3-phosphate + H2O  (cytosol)
   Genes: 585524.3.peg.1525

8. Ribose-5-Phosphate Isomerase, EC 5.3.1.6
   alpha-D-Ribose 5-phosphate <=> D-ribulose 5-phosphate(2-)  (cytosol)
   Genes: 585524.3.peg.1531

9. gluconokinase, EC 2.7.1.12
   ATP + D-gluconate => 6-Phospho-D-gluconate + ADP + H+  (cytosol)
   Genes: 585524.3.peg.716

10. ATPSedoheptulose 7-phosphate 1-phosphotransferase, EC 2.7.1, 2.7.1.11
   ATP + Sedoheptulose 7-phosphate => ADP + H+ + Sedoheptulose 1,7-bisphosphate  (cytosol)
   Genes: 585524.3.peg.1382

11. Sedoheptulose 1,7-bisphosphate D-glyceraldehyde-3-phosphate-lyase, EC 4.1.2, 4.1.2.13
   Sedoheptulose 1,7-bisphosphate <=> Dihydroxyacetone phosphate + D-Erythrose 4-phosphate  (cytosol)
   Genes: 585524.3.peg.484

12. Ribokinase, EC 2.7.1.15
   ATP + D-ribose => ADP + H+ + alpha-D-Ribose 5-phosphate  (cytosol)
   Genes: 585524.3.peg.1532

13. Phosphoribosylpyrophosphate Synthetase, EC 2.7.6.1
   ATP + alpha-D-Ribose 5-phosphate <=> AMP + H+ + 5-Phospho-alpha-D-ribose 1-diphosphate  (cytosol)
   Genes: 585524.3.peg.1323 or 585524.3.peg.811

Subsystem: Pentose phosphate pathway